One subsystem of Bacteroides thetaiotaomicron VPI-5482 (cgj-tang/MAMBO_MCMC_run), a genome-scale metabolic model of Bacteroides thetaiotaomicron: 10 reactions and 20 genes.
The model file names no subsystems; reactions are grouped by the subsystem or pathway that their identifiers have in BiGG, VMH, KEGG or MetaCyc, so a group may be only a fragment of its pathway.

- L-alanine + Water + Nicotinamide adenine dinucleotide ⇌ proton + Nicotinamide adenine dinucleotide - reduced + Ammonium + pyruvate in the cytosol. Alanine dehydrogenase (EC 1.4.1.1), encoded by 6666666.58896.peg.1655.
- L-alanine ⇌ D-alanine in the cytosol. alanine racemase (EC 5.1.1.1), encoded by 6666666.58896.peg.4370.
- 2 D-alanine + ATP → ADP + D-Alanyl-D-alanine + proton + hydrogenphosphate in the cytosol. D-alanine--D-alanine ligase (EC 6.3.2.4), encoded by 6666666.58896.peg.3960.
- L-aspartate(1-) + ATP + L-citrulline ⇌ AMP + N(omega)-(L-Arginino)succinate + proton + Diphosphate in the cytosol. argininosuccinate synthase, reversible (EC 6.3.4.5), encoded by 6666666.58896.peg.4010.
- L-aspartate(1-) + ATP + L-glutamine + Water → AMP + L-asparagine + L-glutamate(1-) + proton + Diphosphate in the cytosol. asparagine synthase (glutamine-hydrolysing) (EC 6.3.5.4), encoded by 6666666.58896.peg.579.
- L-asparagine + Water → L-aspartate(1-) + Ammonium in the cytosol. L-Asparagine amidohydrolase Alanine and aspartate metabolism / Cyanoamino acid metabolism / Nitrogen metabolism EC:3.5.1.1 EC:3.5.1.38, encoded by 6666666.58896.peg.2571 or 226186.12.peg.2805 or 6666666.58896.peg.552.
- L-aspartate(1-) + ATP + Ammonium → AMP + L-asparagine + proton + Diphosphate in the cytosol. asparagine synthetase (EC 6.3.1.1), encoded by 6666666.58896.peg.2287.
- L-aspartate(1-) + Water + O2 → Hydrogen peroxide + Ammonium + Oxaloacetate in the cytosol. L-aspartate oxidase (EC 1.4.3.16), encoded by 6666666.58896.peg.3402.
- 2-Oxoglutarate + L-aspartate(1-) ⇌ L-glutamate(1-) + Oxaloacetate in the cytosol. aspartate transaminase (EC 2.6.1.1), encoded by 226186.12.peg.1509 or 226186.12.peg.2476 or 6666666.58896.peg.3607 or 6666666.58896.peg.3967 or 226186.12.peg.4001 or 6666666.58896.peg.701.
- L-aspartate(1-) → Fumarate + Ammonium in the cytosol. L-aspartase (EC 4.3.1.1), encoded by 6666666.58896.peg.1462 or 6666666.58896.peg.2033 or 226186.12.peg.2463 or 6666666.58896.peg.2946.

Genes: 6666666.58896.peg.3960, 6666666.58896.peg.1655, 6666666.58896.peg.4370, 6666666.58896.peg.4010, 6666666.58896.peg.579, 6666666.58896.peg.2287, 6666666.58896.peg.3402, 6666666.58896.peg.1462, 6666666.58896.peg.2033, 226186.12.peg.2463, 6666666.58896.peg.2946, 226186.12.peg.1509, 226186.12.peg.2476, 6666666.58896.peg.3607, 6666666.58896.peg.3967, 226186.12.peg.4001, 6666666.58896.peg.701, 6666666.58896.peg.2571, 226186.12.peg.2805, 6666666.58896.peg.552

Subsystem: Alanine and Aspartate Metabolism